# Cationic antimicrobial peptide (CAMP) resistance - Pseudomonas oryzihabitans USDA-ARS-USMARC-56511
KEGG pathway por01503
Organism: Pseudomonas oryzihabitans USDA-ARS-USMARC-56511 (Prokaryotes > Bacteria > other Gammaproteobacteria > Pseudomonas)
Projected from a reference pathway through KEGG orthologs, so not all of it need apply to this organism.
Class: Human Diseases > Drug resistance: antimicrobial

Cationic antimicrobial peptides (CAMPs) play an important role in host defense against microbial infection and are key components of the innate immune response. These are found among all classes of life ranging from prokaryotes to humans. In addition to the natural peptides, thousands of synthetic variants have been produced. CAMPs weaken the integrity of the bacterial inner and outer membranes and subsequently kill bacterial cells. On the other hand, bacteria have developed a number of mechanisms against CAMPs. These resistance mechanisms include decreased affinity to CAMPs by substitution of anionic cell surface constituents with cationic molecules; biosynthesis and crosslinking of cell envelope components; external trapping mechanisms that bind or neutralize the CAMPs by direct secretion of proteins, or the release of CAMPs binding molecules from the host cell surface; membrane efflux pumps; and production of peptidases.

Interactions and regulation (reference wiring, genes placed by orthology):
  Key: -> activation, -| inhibition, => induced expression, =| repressed expression, --- binding, -+- dissociation, ..> indirect effect, -/- lost interaction, ... state change.
  C18G peptide -> APT59_01250 [phoQ]
  APT59_01250 [phoQ] -> APT59_01245 [phoP]
  APT59_01245 [phoP] => APT59_21360 [arnB]; APT59_21355 [arnC]; APT59_21350 [arnA]; APT59_21345 [arnD]; APT59_21340 [arnT]; APT59_21335 [arnE]; APT59_21330 [arnF]
  APT59_11710 [cpxR] => APT59_17310 [amiABC]/APT59_19595 [amiABC]; APT59_15660 [ldtA_B_C_E]; APT59_04450 [degP]; APT59_21500 [dsbA]; APT59_13425 [PPIA]
  APT59_03470 [acrA]/APT59_03650 [acrA] --- APT59_03475 [acrB]/APT59_03645 [acrB]
  the complex of APT59_03470 [acrA]/APT59_03650 [acrA] + APT59_03475 [acrB]/APT59_03645 [acrB] --- APT59_17480 [tolC]/APT59_20500 [tolC]
  APT59_06180 [lpxA] -> KDO2-lipid A

Genes:
  APT59_01250: two-component sensor PhoQ [K07637; EC 2.7.13.3]
  APT59_01245: two-component system response regulator [K07660]
  APT59_21360: UDP-4-amino-4-deoxy-L-arabinose-oxoglutarate aminotransferase [K07806; EC 2.6.1.87]
  APT59_21355: undecaprenyl-phosphate 4-deoxy-4-formamido-L-arabinose transferase [K10012; EC 2.4.2.53]
  APT59_21350: UDP-4-amino-4-deoxy-L-arabinose formyltransferase [K10011; EC 2.1.2.13, 1.1.1.305]
  APT59_21345: 4-deoxy-4-formamido-L-arabinose-phospho-UDP deformylase [K13014; EC 3.5.1.-]
  APT59_21340: 4-amino-4-deoxy-L-arabinose transferase [K07264; EC 2.4.2.43]
  APT59_21335: 4-amino-4-deoxy-L-arabinose-phospho-UDP flippase [K12962]
  APT59_21330: hypothetical protein [K12963]
  APT59_11710: two-component system response regulator [K07662]
  APT59_17310: N-acetylmuramoyl-L-alanine amidase [K01448; EC 3.5.1.28]
  APT59_19595: N-acetylmuramoyl-L-alanine amidase [K01448; EC 3.5.1.28]
  APT59_15660: hypothetical protein [K19236]
  APT59_04450: serine peptidase [K04771; EC 3.4.21.107]
  APT59_21500: thiol:disulfide interchange protein [K03673; EC 1.8.4.15]
  APT59_13425: peptidylprolyl isomerase [K03767; EC 5.2.1.8]
  APT59_03470: efflux transporter periplasmic adaptor subunit [K03585]
  APT59_03650: efflux transporter periplasmic adaptor subunit [K03585]
  APT59_03475: multidrug transporter [K18138]
  APT59_03645: acriflavine resistance protein B [K18138]
  APT59_17480: channel protein TolC [K12340]
  APT59_20500: type I secretion protein TolC [K12340]
  APT59_06180: acyl-[acyl-carrier-protein]--UDP-N-acetylglucosamine O-acyltransferase [K00677; EC 2.3.1.129]
  APT59_13915: hypothetical protein [K14205; EC 2.3.2.3]
